2702.488 (emmamglass/bacterialvaginosis_interactions): Fatty acid biosynthesis
Organism: Gardnerella vaginalis
33 reactions and 6 genes.
The model file names no subsystems; reactions are grouped by the subsystem or pathway that their identifiers have in BiGG, VMH, KEGG or MetaCyc, so a group may be only a fragment of its pathway.
Identifiers like gvg:HMPREF0421_21230 are KEGG genes, often of other species, which seem to stand in for this genome's matching genes.

reaction | equation | compartment | EC | gene rule | PMID
ACCOACr | Acetyl-CoA + ATP + H2CO3 -> Malonyl-CoA + ADP + Phosphate + H+ | cytosol | 6.4.1.2 | gvg:HMPREF0421_21230 | -
FabD | H+ + Malonyl-CoA + ACP <-> CoA + Malonyl-acyl-carrierprotein- | cytosol | 2.3.1.39, 2.3.1.85, 2.3.1.86 | gvg:HMPREF0421_21228 or gvh:HMPREF9231_0305 | -
3-oxoacyl-[acyl-carrier-protein] synthase | Myristoyl-ACP + Malonyl-acyl-carrierprotein- <-> 3-oxohexadecanoyl-acp + ACP + CO2 | cytosol | 2.3.1.179, 2.3.1.180, 2.3.1.41 | gvg:HMPREF0421_21228 or gvh:HMPREF9231_0305 | -
(3R)-3-Hydroxypalmitoyl-[acyl-carrier-protein]:NADP+ oxidoreductase | R-3-hydroxypalmitoyl-acyl-carrierprotein- + NADP + 2 H+ <-> NADPH + 3-oxohexadecanoyl-acp | cytosol | 1.1.1.100, 2.3.1.85, 2.3.1.86 | gvg:HMPREF0421_21228 or gvh:HMPREF9231_0305 | -
Acetoacetyl-[Acyl-Carrier Protein] Synthase | Acetyl-ACP + Malonyl-acyl-carrierprotein- <-> Acetoacetyl-ACP + CO2 + ACP | cytosol | 2.3.1.179, 2.3.1.180, 2.3.1.41 | gvg:HMPREF0421_21228 or gvh:HMPREF9231_0305 | -
(3R)-3-Hydroxybutanoyl-[acyl-carrier protein]:NADP+ oxidoreductase | (R)-3-Hydroxybutanoyl-[acyl-carrier protein] + NADP <-> NADPH + Acetoacetyl-ACP | cytosol | 1.1.1.100, 2.3.1.85, 2.3.1.86 | gvg:HMPREF0421_21228 or gvh:HMPREF9231_0305 | -
3-Oxoacyl-[Acyl-Carrier-Protein] Synthase Homolog | hexadecanoyl-acp + H+ + Malonyl-acyl-carrierprotein- <-> 3-Oxostearoyl-[acp] + CO2 + ACP | cytosol | 2.3.1.-, 2.3.1.179, 2.3.1.41 | gvg:HMPREF0421_21228 or gvh:HMPREF9231_0305 | -
Beta-Ketoacyl-Acp Synthetase | Dodecanoyl-ACP + Malonyl-acyl-carrierprotein- <-> CO2 + 3-oxotetradecanoyl-acp + ACP | cytosol | 2.3.1.179, 2.3.1.180, 2.3.1.41 | gvg:HMPREF0421_21228 or gvh:HMPREF9231_0305 | -
3-Oxo-Meristoyl-[Acyl-Carrier Protein] Reductase | HMA + NADP <-> 3-oxotetradecanoyl-acp + NADPH | cytosol | 1.1.1.100, 2.3.1.85, 2.3.1.86 | gvg:HMPREF0421_21228 or gvh:HMPREF9231_0305 | -
3-oxo-dodecanoyl-[acyl-carrier protein] synthase | Decanoyl-ACP + Malonyl-acyl-carrierprotein- <-> CO2 + 3-oxododecanoyl-acp + ACP | cytosol | 2.3.1.179, 2.3.1.180, 2.3.1.41 | gvg:HMPREF0421_21228 or gvh:HMPREF9231_0305 | -
3-Oxo-Dodecanoyl-[Acyl-Carrier Protein] Reductase | D-3-Hydroxydodecanoyl-[acp] + NADP <-> 3-oxododecanoyl-acp + NADPH | cytosol | 1.1.1.100, 2.3.1.85, 2.3.1.86 | gvg:HMPREF0421_21228 or gvh:HMPREF9231_0305 | -
3-oxo-decanoyl-[acyl-carrier protein] synthase | Octanoyl-ACP + Malonyl-acyl-carrierprotein- <-> 3-oxodecanoyl-acp + CO2 + ACP | cytosol | 2.3.1.179, 2.3.1.180, 2.3.1.41 | gvg:HMPREF0421_21228 or gvh:HMPREF9231_0305 | -
(3R)-3-Hydroxydecanoyl-[acyl-carrier-protein]:NADP+ oxidoreductase | (R)-3-Hydroxydecanoyl-[acyl-carrier protein] + NADP <-> NADPH + H+ + 3-oxodecanoyl-acp | cytosol | 1.1.1.100, 2.3.1.85, 2.3.1.86 | gvg:HMPREF0421_21228 or gvh:HMPREF9231_0305 | -
3-oxoacyl-[acyl-carrier-protein] synthase III, beta-ketoacyl-ACP synthase III / 3-ketoacyl-acyl carrier protein synthase III (KAS III) | Acetyl-CoA + ACP <-> CoA + Acetyl-ACP | cytosol | 2.3.1.179, 2.3.1.180, 2.3.1.38 | gvg:HMPREF0421_21228 or gvh:HMPREF9231_0305 | -
3-oxo-hexanoyl-[acyl-carrier protein] synthase | Butyryl-ACP + Malonyl-acyl-carrierprotein- <-> 3-Oxohexanoyl-[acp] + CO2 + ACP | cytosol | 2.3.1.179, 2.3.1.180, 2.3.1.41 | gvg:HMPREF0421_21228 or gvh:HMPREF9231_0305 | -
3-Hydroxyhexanoyl-[Acyl-Carrier Protein] Reductase | NADP + D-3-Hydroxyhexanoyl-[acp] <-> NADPH + 3-Oxohexanoyl-[acp] | cytosol | 1.1.1.100, 2.3.1.85, 2.3.1.86 | gvg:HMPREF0421_21228 or gvh:HMPREF9231_0305 | -
3-oxo-octanoyl-[acyl-carrier protein] synthase | H+ + Hexanoyl-ACP + Malonyl-acyl-carrierprotein- <-> CO2 + 3-oxooctanoyl-acp + ACP | cytosol | 2.3.1.179, 2.3.1.180, 2.3.1.41 | gvg:HMPREF0421_21228 or gvh:HMPREF9231_0305 | -
(3R)-3-Hydroxyoctanoyl-[acyl-carrier-protein]:NADP+ oxidoreductase | (R)-3-Hydroxyoctanoyl-[acyl-carrier protein] + NADP <-> 3-oxooctanoyl-acp + NADPH + H+ | cytosol | 1.1.1.100, 2.3.1.85, 2.3.1.86 | gvg:HMPREF0421_21228 or gvh:HMPREF9231_0305 | -
Acyl-Coenzyme A Ligase | Palmitate + ATP + CoA -> Palmitoyl-CoA + PPi + AMP + H+ | cytosol | 6.2.1.3 | gvh:HMPREF9231_0834 or gvg:HMPREF0421_20805 or gvh:HMPREF9231_0620 | -
Trans Dodec-2-Enoyl-[Acp] Reductase | Dodecanoyl-ACP + NAD <-> (2E)-Dodecenoyl-[acp] + NADH + 2 H+ | cytosol | 1.3.1.9, 2.3.1.86 | gvg:HMPREF0421_21228 or gvh:HMPREF9231_0305 | -
Fatty-Acid Synthase | D-3-Hydroxydodecanoyl-[acp] <-> H2O + (2E)-Dodecenoyl-[acp] | cytosol | 2.3.1.85, 2.3.1.86, 4.2.1.58 | gvg:HMPREF0421_21228 or gvh:HMPREF9231_0305 | -
2enoyl-acp reductase (c10:0) | Decanoyl-ACP + NAD <-> (2E)-Decenoyl-[acp] + NADH + 2 H+ | cytosol | 1.3.1.9, 2.3.1.86 | gvg:HMPREF0421_21228 or gvh:HMPREF9231_0305 | -
Fatty-Acid Synthase | (R)-3-Hydroxydecanoyl-[acyl-carrier protein] <-> H2O + H+ + (2E)-Decenoyl-[acp] | cytosol | 2.3.1.85, 2.3.1.86, 4.2.1.58 | gvg:HMPREF0421_21228 or gvh:HMPREF9231_0305 | -
Fatty-Acid Synthase | (R)-3-Hydroxyoctanoyl-[acyl-carrier protein] <-> (2E)-Octenoyl-[acp] + H2O | cytosol | 2.3.1.85, 2.3.1.86, 4.2.1.58 | gvg:HMPREF0421_21228 or gvh:HMPREF9231_0305 | -
Trans Oct-2-Enoyl-[Acp] Reductase | Octanoyl-ACP + NAD <-> NADH + H+ + (2E)-Octenoyl-[acp] | cytosol | 1.3.1.9, 2.3.1.86 | gvg:HMPREF0421_21228 or gvh:HMPREF9231_0305 | -
Fatty-Acid Synthase | HMA <-> (2E)-Tetradecenoyl-[acp] + H2O | cytosol | 2.3.1.85, 2.3.1.86, 4.2.1.59 | gvg:HMPREF0421_21228 or gvh:HMPREF9231_0305 | -
C-acyltransferase(decarboxylating, oxoacyl- and enoyl-reducing) | NAD + Myristoyl-ACP <-> NADH + 2 H+ + (2E)-Tetradecenoyl-[acp] | cytosol | 1.3.1.9, 2.3.1.86 | gvg:HMPREF0421_21228 or gvh:HMPREF9231_0305 | -
2enoyl-acp reductase (c16:0) | NAD + hexadecanoyl-acp <-> (2E)-Hexadecenoyl-[acp] + NADH + H+ | cytosol | 1.3.1.9, 2.3.1.86 | gvg:HMPREF0421_21228 or gvh:HMPREF9231_0305 | -
Fatty-Acid Synthase | 2 H+ + R-3-hydroxypalmitoyl-acyl-carrierprotein- <-> H2O + (2E)-Hexadecenoyl-[acp] | cytosol | 2.3.1.85, 2.3.1.86, 4.2.1.61 | gvg:HMPREF0421_21228 or gvh:HMPREF9231_0305 | -
Trans Hex-2-Enoyl-[Acp]-Reductase | Hexanoyl-ACP + NAD <-> (2E)-Hexenoyl-[acp] + NADH + H+ | cytosol | 1.3.1.9, 2.3.1.86 | gvg:HMPREF0421_21228 or gvh:HMPREF9231_0305 | -
Fatty-Acid Synthase | D-3-Hydroxyhexanoyl-[acp] <-> H2O + (2E)-Hexenoyl-[acp] | cytosol | 2.3.1.85, 2.3.1.86, 4.2.1.58 | gvg:HMPREF0421_21228 or gvh:HMPREF9231_0305 | -
2enoyl-acp reductase (c4:0) | Butyryl-ACP + NAD <-> But-2-enoyl-[acyl-carrier protein] + NADH + 2 H+ | cytosol | 1.3.1.9, 2.3.1.86 | gvg:HMPREF0421_21228 or gvh:HMPREF9231_0305 | -
Crotonoyl-[Acyl-Carrier-Protein] Hydratase | (R)-3-Hydroxybutanoyl-[acyl-carrier protein] <-> H2O + But-2-enoyl-[acyl-carrier protein] | cytosol | 4.2.1.58 | gvg:HMPREF0421_21228 or gvh:HMPREF9231_0305 | -